Organism: Saccharomyces cerevisiae S288C
Source: YMDB

Reactions of these enzymes among the pathway's metabolites:
1. PA(14:0/14:1(11Z)) + Hydrogen Ion + Cytidine triphosphate => Pyrophosphate + CDP-DG(14:0/14:1(11Z)); enzyme: Phosphatidate cytidylyltransferase (CDS1), Phosphatidate cytidylyltransferase, mitochondrial (TAM41)
2. CDP-DG(14:0/14:1(11Z)) + Glycerol 3-phosphate => PGP(16:0/16:0) + Hydrogen Ion + Cytidine monophosphate; enzyme: CDP-diacylglycerol--glycerol-3-phosphate 3-phosphatidyltransferase (PGS1)
3. PGP(16:0/16:0) + water => phosphate + PG(16:0/16:0); enzyme: Phosphatidylglycerophosphatase GEP4, mitochondrial (GEP4)
4. PG(16:0/16:0) + CDP-DG(14:1(11Z)/24:1(9Z)) => Cytidine monophosphate + Hydrogen Ion + CL(14:0/14:1(11Z)/14:1(11Z)/24:1(9Z)); enzyme: Cardiolipin synthase (CRD1)
5. CL(14:0/14:1(11Z)/14:1(11Z)/24:1(9Z)) => 1-MLCL(0:0/16:0/16:0/16:0); enzyme: Cld1p (N1P9W4)
6. 2-MLCL(16:0/16:0/16:0/0:0) => CL(14:0/14:1(11Z)/14:1(11Z)/24:1(9Z)); enzyme: Taz1p (N1NWI7)

Proteins:
Probable 1-acyl-sn-glycerol-3-phosphate acyltransferase (SLC1, YDL052C, P33333); Glycerol-3-phosphate O-acyltransferase 1 (GPT1, YBL011W, P32784); Glycerol-3-phosphate O-acyltransferase 2 (GPT2, YKR067W, P36148); Lysophospholipid acyltransferase (ALE1, YOR175C, Q08548); CDP-diacylglycerol--glycerol-3-phosphate 3-phosphatidyltransferase (PGS1, YCL004W, P25578); Phosphatidate cytidylyltransferase (CDS1, YBR029C, P38221); Cardiolipin synthase (CRD1, YDL142C, Q07560); Lipase 5 (TGL5, YOR081C, Q12043); Lipase 4 (TGL4, YKR089C, P36165); Phosphatidylglycerophosphatase GEP4, mitochondrial (GEP4, YHR100C, P38812); Taz1p (N1NWI7); Cld1p (N1P9W4); Mitochondrial distribution and morphology protein 35 (MDM35, YKL053C-A, O60200); Mitochondrial distribution and morphology protein 10 (MDM10, YAL010C, P18409); Maintenance of mitochondrial morphology protein 1 (MMM1, YLL006W, P41800); Mitochondrial distribution and morphology protein 34 (MDM34, YGL219C, P53083); Phosphatidate cytidylyltransferase, mitochondrial (TAM41, YGR046W, P53230); Protein UPS1, mitochondrial (UPS1, YLR193C, Q05776); Lysophosphatidic acid:oleoyl-CoA acyltransferase 1 (LOA1, YPR139C, Q06508); Mitochondrial distribution and morphology protein 12 (MDM12, YOL009C, Q92328)

Metabolites:
Coenzyme A; Glycerol 3-phosphate; Pyrophosphate; LPA(16:0/0:0); Cytidine triphosphate; Palmityl-CoA; Dihydroxyacetone phosphate; Cytidine monophosphate; NADPH; NADP; hexadec-2-enoyl-CoA; palmitoyl-CoA; hydron; water; phosphate; PA(16:0/16:1(9Z)); CL(14:0/14:1(11Z)/14:1(11Z)/24:1(9Z)); 1-MLCL(0:0/16:0/16:0/16:0); 2-MLCL(16:0/16:0/16:0/0:0); CDP-DG(14:0/14:1(11Z)); CDP-DG(14:1(11Z)/24:1(9Z)); PA(14:0/14:1(11Z)); PGP(16:0/16:0); PG(16:0/16:0); Glycerone phosphate

Pathway: Cardiolipin Biosynthesis CL(14:0/14:1(11Z)/14:1(11Z)/24:1(9Z)) (PW008281)